One subsystem of AGORA2 Escherichia coli PA13, a genome-scale metabolic model of Escherichia coli PA13, version 2.01: 18 reactions and 9 genes.

reaction | equation | compartment | EC | gene rule | PMID
Hydrolysis of L-alanyl-L-aspartate | L-alanyl-L-aspartate + H2O <-> L-alanine + L-aspartate | cytosol | 3.4.11.23 | BC07_RS23095 or BC07_RS01460 or BC07_RS10545 or BC07_RS12225 or BC07_RS22625 or (BC07_RS26830 or BC07_RS26825) or BC07_RS09885 or (BC07_RS26830 or BC07_RS26825 or BC07_RS01285) | -
Hydrolysis of L-alanyl-L-glutamine | L-alanyl-L-glutamine + H2O <-> L-alanine + L-glutamine | cytosol | 3.4.11.23 | BC07_RS23095 or BC07_RS01460 or BC07_RS10545 or BC07_RS12225 or BC07_RS22625 or (BC07_RS26830 or BC07_RS26825) or BC07_RS09885 or (BC07_RS01285 or BC07_RS26825 or BC07_RS26830) | -
Hydrolysis of L-alanyl-L-glutamate | L-alanyl-L-glutamate + H2O <-> L-alanine + L-glutamate | cytosol | 3.4.11.23 | BC07_RS23095 or BC07_RS01460 or BC07_RS10545 or BC07_RS12225 or BC07_RS22625 or (BC07_RS26830 or BC07_RS26825) or BC07_RS09885 or (BC07_RS01285 or BC07_RS26825 or BC07_RS26830) | -
Hydrolysis of L-alanylglycine | L-alanylglycine + H2O <-> L-alanine + Glycine | cytosol | 3.4.11.23 | BC07_RS23095 or BC07_RS01460 or BC07_RS10545 or BC07_RS12225 or BC07_RS22625 or (BC07_RS26830 or BC07_RS26825) or BC07_RS09885 or (BC07_RS01285 or BC07_RS26825 or BC07_RS26830) | -
Hydrolysis of L-alanyl-L-histidine | L-alanyl-L-histidine + H2O <-> L-alanine + L-histidine | cytosol | 3.4.11.23 | BC07_RS23095 or BC07_RS01460 or BC07_RS10545 or BC07_RS12225 or BC07_RS22625 or (BC07_RS26825 or BC07_RS26830) or BC07_RS09885 or (BC07_RS26830 or BC07_RS26825 or BC07_RS01285) | -
Hydrolysis of L-alanyl-L-leucine | L-alanyl-L-leucine + H2O <-> L-alanine + L-leucine | cytosol | 3.4.11.23 | BC07_RS23095 or BC07_RS01460 or BC07_RS10545 or BC07_RS12225 or BC07_RS22625 or (BC07_RS26830 or BC07_RS26825) or BC07_RS09885 or (BC07_RS26830 or BC07_RS01285 or BC07_RS26825) | -
Hydrolysis of L-alanyl-L-threonine | L-alanyl-L-threonine + H2O <-> L-alanine + L-threonine | cytosol | 3.4.11.23 | BC07_RS23095 or BC07_RS01460 or BC07_RS10545 or BC07_RS12225 or BC07_RS22625 or (BC07_RS26825 or BC07_RS26830) or BC07_RS09885 or (BC07_RS26830 or BC07_RS01285 or BC07_RS26825) | -
Hydrolysis of L-methionyl-L-alanine | H2O + L-methionyl-L-alanine <-> L-alanine + L-methionine | cytosol | 3.4.11.23 | BC07_RS23095 or BC07_RS01460 or BC07_RS10545 or BC07_RS12225 or BC07_RS22625 or (BC07_RS26825 or BC07_RS26830) or BC07_RS09885 or (BC07_RS26830 or BC07_RS26825 or BC07_RS01285) | -
Hydrolysis of Glycyl-L-methionine | Glycyl-L-methionine + H2O <-> Glycine + L-methionine | cytosol | 3.4.11.23 | BC07_RS23095 or BC07_RS01460 or BC07_RS10545 or BC07_RS12225 or BC07_RS22625 or (BC07_RS26830 or BC07_RS26825) or BC07_RS09885 or (BC07_RS26830 or BC07_RS01285 or BC07_RS26825) | -
Hydrolysis of Glycyl-L-asparagine | Glycyl-L-asparagine + H2O <-> L-asparagine + Glycine | cytosol | 3.4.11.23 | BC07_RS23095 or BC07_RS01460 or BC07_RS10545 or BC07_RS12225 or BC07_RS22625 or (BC07_RS26825 or BC07_RS26830) or BC07_RS09885 or (BC07_RS26830 or BC07_RS01285 or BC07_RS26825) | -
Hydrolysis of Glycyl-L-aspartate | Glycyl-L-aspartate + H2O <-> L-aspartate + Glycine | cytosol | 3.4.11.23 | BC07_RS23095 or BC07_RS01460 or BC07_RS10545 or BC07_RS12225 or BC07_RS22625 or (BC07_RS26830 or BC07_RS26825) or BC07_RS09885 or (BC07_RS26830 or BC07_RS26825 or BC07_RS01285) | -
Hydrolysis of Glycyl-L-glutamine | Glycyl-L-glutamine + H2O <-> L-glutamine + Glycine | cytosol | 3.4.11.23 | BC07_RS23095 or BC07_RS01460 or BC07_RS10545 or BC07_RS12225 or BC07_RS22625 or (BC07_RS26825 or BC07_RS26830) or BC07_RS09885 or (BC07_RS26825 or BC07_RS01285 or BC07_RS26830) | -
Hydrolysis of Glycyl-L-glutamate | Glycyl-L-glutamate + H2O <-> L-glutamate + Glycine | cytosol | 3.4.11.23 | BC07_RS23095 or BC07_RS01460 or BC07_RS10545 or BC07_RS12225 or BC07_RS22625 or (BC07_RS26825 or BC07_RS26830) or BC07_RS09885 or (BC07_RS26830 or BC07_RS26825 or BC07_RS01285) | -
Hydrolysis of Glycylleucine | Glycylleucine + H2O <-> Glycine + L-leucine | cytosol | 3.4.11.2 | BC07_RS23095 or BC07_RS01460 or BC07_RS10545 or BC07_RS12225 or BC07_RS22625 or (BC07_RS26825 or BC07_RS26830) or BC07_RS09885 or (BC07_RS26830 or BC07_RS01285 or BC07_RS26825) | -
Hydrolysis of Glycylphenylalanine | Glycylphenylalanine + H2O <-> Glycine + L-phenylalanine | cytosol | 3.4.11.2 | BC07_RS23095 or BC07_RS01460 or BC07_RS10545 or BC07_RS12225 or BC07_RS22625 or (BC07_RS26830 or BC07_RS26825) or BC07_RS09885 or (BC07_RS26825 or BC07_RS01285 or BC07_RS26830) | -
Hydrolysis of Prolylglycine | Glycylproline + H2O <-> Glycine + L-proline | cytosol | 3.4.13.18 | BC07_RS23095 or BC07_RS01460 or BC07_RS10545 or BC07_RS12225 or BC07_RS22625 or (BC07_RS26830 or BC07_RS26825) or BC07_RS09885 or (BC07_RS26825 or BC07_RS01285 or BC07_RS26830) | -
Hydrolysis of Glycyl-L-tyrosine | Glycyl-L-tyrosine + H2O <-> Glycine + L-tyrosine | cytosol | 3.4.11.23 | BC07_RS23095 or BC07_RS01460 or BC07_RS10545 or BC07_RS12225 or BC07_RS22625 or (BC07_RS26825 or BC07_RS26830) or BC07_RS09885 or (BC07_RS26830 or BC07_RS01285 or BC07_RS26825) | -
Gly-Cys aminopeptidase | Gly-Cys + H2O -> L-cysteine + Glycine | cytosol | - | BC07_RS23095 or BC07_RS01460 or BC07_RS10545 or BC07_RS12225 or BC07_RS22625 or (BC07_RS26825 or BC07_RS26830) or BC07_RS09885 or (BC07_RS26825 or BC07_RS01285 or BC07_RS26830) | -

Genes: BC07_RS23095, BC07_RS01460, BC07_RS10545, BC07_RS12225, BC07_RS22625, BC07_RS26830, BC07_RS26825, BC07_RS09885, BC07_RS01285

Subsystem: Peptide metabolism